One subsystem of AGORA2 Helicobacter pylori GAMchJs117Ai, a genome-scale metabolic model of Helicobacter pylori GAMchJs117Ai, version 2.01: 4 reactions and 6 genes.
Reactions are grouped by the subsystem they have in other AGORA2 strains.

1. Retinol Dehydrogenase (All-Trans), EC 1.1.1.1, 1.1.1.105
   NAD+ + All-trans-Retinol ⇌ H+ + NADH + All-trans-Retinal  (cytoplasm)
   Genes: HMPREF1433_RS02700 or WP_025449862.1 or HMPREF1433_RS01470

2. Retinol Isomerase (11-Cis), EC 5.2.1.7
   All-trans-Retinol ⇌ 11-cis-retinol  (cytoplasm)
   Genes: WP_001974673.1

3. Long-Chain-Alcohol O-Fatty-Acyltransferase, EC 2.3.1.75, 2.3.1.76, 2.3.1.135
   Palmitoyl-CoA (n-C16:0CoA) + 11-cis-retinol ⇌ 11-Cis-Retinyl-Palmitate + CoA  (cytoplasm)
   Genes: WP_025449843.1 or HMPREF1433_RS00285

4. Acyl-CoA:retinol O-acyltransferase
   Acyl coenzyme A + All-trans-Retinol ⇌ Retinyl Ester + CoA + H+  (cytoplasm)
   Genes: HMPREF1433_RS00285 or WP_025449843.1

Genes: WP_025449843.1, HMPREF1433_RS00285, HMPREF1433_RS02700, WP_025449862.1, HMPREF1433_RS01470, WP_001974673.1

Subsystem: Vitamin A metabolism